Path2Models BMID000000141700: Pantothenate and CoA biosynthesis
Organism: Lactobacillus amylovorus (strain GRL 1112)
15 reactions and 15 genes.
The model assigns no subsystems; reactions are grouped by the KEGG pathway of their KEGG reaction, so a group may be only a fragment of its pathway. Arrows are two-way because the pipeline did not curate directions.

1. L-Valine:2-oxoglutarate aminotransferase (MNXR32586_i), EC 2.6.1.42, 2.6.1.6
   3-methyl-2-oxobutanoate + L-glutamate <-> L-valine zwitterion + 2-oxoglutarate  (intracellular)
   Genes: LA2_07530 or MetaCyc_GI0Z_1483_MONOMER
   KEGG R01214

2. ATP:dephospho-CoA 3'-phosphotransferase (MNXR1772_i), EC 2.7.1.24
   H(+) + CoA + ADP <-> ATP + 3'-dephospho-CoA(2-)  (intracellular)
   Genes: LA2_08625 or MetaCyc_GI0Z_1693_MONOMER
   KEGG R00130

3. ATP:pantetheine-4'-phosphate adenylyltransferase (MNXR4514_i), EC 2.7.7.3
   H(+) + ATP + D-pantetheine 4'-phosphate <-> diphosphate(3-) + 3'-dephospho-CoA(2-)  (intracellular)
   Genes: LA2_04385 or MetaCyc_GI0Z_907_MONOMER
   KEGG R03035

4. Dephospho-CoA nucleotidohydrolase (MNXR1773_i), EC 3.6.1.9
   H2O + 3'-dephospho-CoA(2-) <-> 2 H(+) + AMP + D-pantetheine 4'-phosphate  (intracellular)
   Genes: LA2_04385
   KEGG R03036

5. ATP:pantothenate 4'-phosphotransferase (MNXR5843_i), EC 2.7.1.33, 2.7.1.34
   H(+) + D-pantetheine 4'-phosphate + ADP <-> pantetheine + ATP  (intracellular)
   Genes: LA2_09380
   KEGG R02971

6. N-[(R)-4'-Phosphopantothenoyl]-L-cysteine carboxy-lyase (MNXR4382_i), EC 4.1.1.36
   H(+) + N-[(R)-4-phosphonatopantothenoyl]-L-cysteinate <-> CO(2) + D-pantetheine 4'-phosphate  (intracellular)
   Genes: LA2_04895 or MetaCyc_GI0Z_1003_MONOMER
   KEGG R03269

7. [Acyl-carrier-protein] 4'-pantetheine-phosphohydrolase (MNXR35616_i), EC 3.1.4.14
   H2O + holo-[acyl-carrier protein] <-> apo-[acyl-carrier protein] + D-pantetheine 4'-phosphate  (intracellular)
   KEGG R01623

8. CoA:apo-[acyl-carrier-protein] pantetheinephosphotransferase (MNXR35618_i), EC 2.7.8.-, 2.7.8.7
   CoA + apo-[acyl-carrier protein] <-> adenosine 3',5'-bisphosphate + holo-[acyl-carrier protein]  (intracellular)
   Genes: LA2_01430 or MetaCyc_GI0Z_285_MONOMER
   KEGG R01625

9. (R)-4'-Phosphopantothenate:L-cysteine ligase (MNXR4401_i), EC 6.3.2.5
   H(+) + diphosphate(3-) + AMP + N-[(R)-4-phosphonatopantothenoyl]-L-cysteinate <-> ATP + (R)-4'-phosphopantothenate + L-cysteine zwitterion  (intracellular)
   Genes: LA2_04895
   KEGG R04230

10. (R)-4'-Phosphopantothenate:L-cysteine ligase (MNXR4400_i), EC 6.3.2.5
   (R)-4'-phosphopantothenate + L-cysteine zwitterion + CTP(3-) <-> H(+) + diphosphate(3-) + CMP + N-[(R)-4-phosphonatopantothenoyl]-L-cysteinate  (intracellular)
   Genes: LA2_04895 or MetaCyc_GI0Z_1003_MONOMER
   KEGG R04231

11. ATP:pantothenate 4'-phosphotransferase (MNXR15661_i), EC 2.7.1.33
   H(+) + N-[(R)-4-phosphonatopantothenoyl]-L-cysteinate + ADP <-> ATP + N-[(R)-pantothenoyl]-L-cysteinate  (intracellular)
   Genes: LA2_09380
   KEGG R04391

12. (R)-Pantoate:beta-alanine ligase (AMP-forming) (MNXR4088_i), EC 6.3.2.1
   H(+) + diphosphate(3-) + AMP + (R)-pantothenate <-> beta-alanine zwitterion + ATP + (R)-pantoate  (intracellular)
   Genes: MetaCyc_GI0Z_1028_MONOMER
   KEGG R02473

13. (R)-Pantoate:NADP+ 2-oxidoreductase (MNXR1788_i), EC 1.1.1.169
   H(+) + NADPH + 2-dehydropantoate <-> NADP(+) + (R)-pantoate  (intracellular)
   Genes: LA2_05350 or MetaCyc_GI0Z_1089_MONOMER
   KEGG R02472

14. ATP:pantothenate 4'-phosphotransferase (MNXR4362_i), EC 2.7.1.33
   H(+) + (R)-4'-phosphopantothenate + ADP <-> ATP + (R)-pantothenate  (intracellular)
   Genes: LA2_09380 or MetaCyc_GI0Z_1850_MONOMER
   KEGG R03018

15. 5,10-Methylenetetrahydrofolate:3-methyl-2-oxobutanoate hydroxymethyltransferase (MNXR3626_i), EC 2.1.2.11
   (6R)-5,10-methylenetetrahydrofolate + H2O + 3-methyl-2-oxobutanoate <-> (6S)-5,6,7,8-tetrahydrofolate + 2-dehydropantoate  (intracellular)
   KEGG R01226